AGORA2 Streptococcus agalactiae CCUG 91, a genome-scale metabolic model of Streptococcus agalactiae CCUG 91: subsystems with one or two reactions

Benzoate degradation
- 2-Hydroxymuconate ⇌ 4-Oxalocrotonate in the cytosol. 4-oxalocrotonate tautomerase (EC 5.3.2.6), encoded by SAG0049_RS115225.
- 2-Carboxy-2,5-dihydro-5-oxofuran-2-acetate + H+ → 5-Oxo-4,5-dihydrofuran-2-acetate + CO2 in the cytosol. 4-carboxymuconolactone decarboxylase (EC 4.1.1.44), encoded by QOR44_RS02390 [WP_000660666.1] or SAG0049_RS118520.

Zeatin biosynthesis
- ATP + Dimethylallyl diphosphate + H+ ⇌ Isopentenyladenosine-5-triphosphate + Diphosphate in the cytosol. 2-Isopentenyl-diphosphate:ATP delta2-isopentenyltransferase, encoded by SAG0049_RS115400 or folP [WP_000690157.1].
- ADP + Dimethylallyl diphosphate + H+ ⇌ Isopnetenyladenosine-5-diphosphate + Diphosphate in the cytosol. 2-Isopentenyl-diphosphate:ADP delta2-isopentenyltransferase, encoded by SAG0049_RS115400 or folP [WP_000690157.1].

Toluene degradation
- (Hydroxymethylphenyl)succinyl-CoA + NAD+ ⇌ Benzoylsuccinyl-CoA + H+ + NADH in the cytosol. (3S)-3-Hydroxyacyl-CoA:NAD+ oxidoreductase, encoded by SAG0049_RS112880.
- 4-Methylmuconolactone ⇌ 3-Methylmuconolactone in the cytosol. 4-Carboxymethyl-4-methylbut-2-en-1,4-olide methylmutase, encoded by WP_001182532.1.

Carbon fixation pathways in prokaryotes
- 3-hydroxypropanoyl-CoA(4-) ⇌ H2O + acryloyl-CoA(4-) in the cytosol. 3-Hydroxypropionyl-CoA hydro-lyase, encoded by WP_000667365.1.

Plant polysaccharide degradation
- Apigenin 7-O-beta-D-glucoside + UDP-apiose ⇌ Apigenin 7-O-[beta-D-apiosyl-(1->2)-beta-D-glucoside] + H+ + UDP in the cytosol. UDP-apiose:apigenin 7-O-beta-D-glucoside 2-O-beta-D-apiofuranosyltransferase, encoded by SAG0049_RS121385.
- Digalacturonate + H2O ⇌ 2 D-Galacturonate in the cytosol. Digalacturonate hydrolase, encoded by SAG0049_RS117090.

N-glycan degradation
- CMP-N-acetyl-beta-neuraminate(2-) + alpha-N-acetylneuraminosyl-(2->3)-beta-D-galactosyl-(1->4)-beta-D-glucosylceramide(1-) ⇌ CMP + GD3 + H+ in the cytosol. CMP-N-acetylneuraminate:alpha-N-acetylneuraminyl-2,3-beta-D-galactoside alpha-2,8-N-acetylneuraminyltransferase, encoded by SAG0049_RS116065.
- alpha-N-Acetylneuraminyl-2,3-beta-D-galactosyl-R + CMP-N-acetyl-beta-neuraminate(2-) ⇌ alpha-N-Acetylneuraminyl-2,8-alpha-N-acetylneuraminyl-2,3-beta-D- galactosyl-R + CMP + H+ in the cytosol. CMP-N-acetylneuraminate:alpha-N-acetylneuraminyl-2,3-beta-D-galactoside alpha-2,8-N-acetylneuraminyltransferase, encoded by SAG0049_RS116065.

Ascorbate and aldarate metabolism
- L-ascorbate-6-phosphate + H2O → 3-keto-L-gulonate-6-phosphate + H+ in the cytosol. L-ascorbate 6-phosphate lactonase (EC 3.1.1.-), encoded by SAG0049_RS116735.
- D-Galactarate → 5-Dehydro-4-deoxy-D-glucarate + H2O in the cytosol. galactarate dehydratase (EC 4.2.1.42), encoded by WP_000134282.1 or SAG0049_RS120855 or SAG0049_RS117600.

Biotin metabolism
- Holocarboxylase (biotin covalent bound to Lys residue of apoC) + ATP + Bicarbonate → ADP + Carboxybiotin-carboxyl-carrier protein + H+ + phosphate in the cytosol. biotin-carboxyl-carrier-protein:carbon-dioxide ligase (ADP-forming), encoded by (unknown gene and SAG0049_RS121005 and SAG0049_RS121015 and SAG0049_RS119275) or WP_001084004.1.
- S-Adenosyl-L-methionine + Dethiobiotin + Sulfur → Biotin + 5-Deoxyadenosine + H+ + L-methionine in the cytosol. Biotin synthase (EC 2.8.1.6), encoded by 1105252.3.1226.peg.

Atrazine degradation
- Biuret + H2O ⇌ Allophanate + Ammonium in the cytosol. biuret amidohydrolase, encoded by SAG0049_RS116950 or WP_000594935.1 or SAG0049_RS118020 or def [WP_001272875.1].
- Biuret + H2O + H+ ⇌ CO2 + Ammonium + Urea in the cytosol. Biuret amidohydrolase, encoded by WP_000594935.1 or SAG0049_RS116950 or def [WP_001272875.1] or SAG0049_RS118020.

C5-branched dibasic acid metabolism
- (3S)-Citryl-CoA ⇌ Acetyl-CoA + H+ + Oxaloacetate in the cytosol. (3S)-citryl-CoA oxaloacetate-lyase (acetyl-CoA-forming), encoded by SAG0049_RS120530 or WP_000134312.1.
- 2-Oxobutanoate + CO2 ⇌ H+ + Methyloxaloacetate in the cytosol. methyloxaloacetate carboxy-lyase (2-oxobutanoate-forming), encoded by WP_000348821.1 or SAG0049_RS118065.

Steroid metabolism
- 25(S)-trihydroxycoprostanoyl-CoA + NAD+ ⇌ 3a,7a-Dihydroxy-5b-24-oxocholestanoyl-CoA + H+ + NADH in the cytosol. 3alpha,7alpha,24-trihydroxy-5beta-cholestanoyl-CoA oxidoreductase (NAD), encoded by SAG0049_RS112880.

tRNA Charging
- L-Glutamyl-tRNA(Glu) + H+ + NADPH → L-Glutamate 1-semialdehyde + NADP+ + tRNA (Glu) in the cytosol. glutamyl-tRNA reductase (EC 1.2.1.70), no gene assigned.
- ATP + L-glutamate + tRNA (Glu) → AMP + L-Glutamyl-tRNA(Glu) + Diphosphate in the cytosol. Glutamyl-tRNA synthetase (EC 6.1.1.17), encoded by SAG0049_RS111565.

Sphingolipid metabolism
- H2O + sphingomyelin betaine → choline phosphate(1-) + N-acylsphingosine + H+ in the cytosol. Sphingomyelin Phosphodiesterase (EC 3.1.4.12), encoded by SAG0049_RS117170 or WP_000033937.1.

Bile acid synthesis
- 3a,7a-Dihydroxy-5b-24-oxocholestanoyl-CoA + CoA → chenodeoxycholoyl coenzyme a + Propanoyl-CoA in the cytosol. Propanoyl Coenzyme A C-Acyltransferase cytosolic, encoded by WP_000136508.1.
- NAD+ + 5beta-cholestane-3alpha,7alpha,26-triol ⇌ H+ + NADH + 3alpha,7alpha-dihydroxy-5beta-cholestan-26-al in the cytosol. Alcohol Dehydrogenase Bile Acid Biosynthesis, encoded by SAG0049_RS113755 or QOR44_RS07990 [WP_001200719.1] or SAG0049_RS118505 or SAG0049_RS113750.

Biosynthesis of siderophore group nonribosomal peptides
- H2O + Isochorismate → 2,3-Dihydro-2,3-dihydroxybenzoate + Pyruvate in the cytosol. isochorismatase (EC 3.3.2.1), encoded by SAG0049_RS112945 or WP_000128173.1 or WP_000158740.1.

Lipopolysaccharide biosynthesis
- CTP + 3-Deoxy-D-manno-2-octulosonate → CMP-3-deoxy-D-manno-octulosonate + Diphosphate in the cytosol. 3-deoxy-manno-octulosonate cytidylyltransferase (EC 2.7.7.38), encoded by SAG0049_RS117045 or QOR44_RS09075 [WP_000664686.1].
- dTDP-4-dehydro-6-deoxy-L-mannose(2-) + H+ + NADPH ⇌ dTDP-L-rhamnose + NADP+ in the cytosol. dTDP-4-dehydrorhamnose reductase, reversible (EC 1.1.1.133), encoded by SAG0049_RS117560 or SAG0049_RS117560.

Histone phosphorylation
- Protein serine ⇌ [Protein]-D-serine in the cytosol. [Protein]-L-serine epimerase, encoded by SAG0049_RS113220 or WP_000378349.1.
- ATP + Protein histidine → ADP + H+ + Protein N-pros-phosphohistidine in the cytosol. ATP:protein-L-histidine N(pi)-phosphotransferase, encoded by WP_000047534.1 or SAG0049_RS114330.

Limonene and pinene degradation
- cis-2-Methyl-5-isopropylhexa-2,5-dienal + H2O + NAD+ ⇌ cis-2-Methyl-5-isopropylhexa-2,5-dienoic acid + 2 H+ + NADH in the cytosol. cis-2-Methyl-5-isopropylhexa-2,5-dienal dehydrogenase, encoded by WP_000542446.1 or SAG0049_RS115105.
- H2O + NAD+ + trans-2-Methyl-5-isopropylhexa-2,5-dienal ⇌ 2 H+ + NADH + trans-2-Methyl-5-isopropylhexa-2,5-dienoic acid in the cytosol. trans-2-Methyl-5-isopropylhexa-2,5-dienal dehydrogenase, encoded by SAG0049_RS115105 or WP_000542446.1.

Primary amine metabolism
- H2O + N-Methyl-2-oxoglutaramate ⇌ 2-Oxoglutarate + methylammonium in the cytosol. N-Methyl-2-oxoglutaramate methylamidohydrolase, encoded by WP_000511832.1 or WP_000231326.1 or WP_000824615.1 or WP_001875682.1 or WP_000392202.1.

Citric acid cycle
- ITP(3-) + Oxaloacetate → CO2 + IDP(3-) + Phosphoenolpyruvate in the cytosol. ITP oxaloacetate carboxy lyase adding ITP phosphoenolpyruvate forming, irreversible, encoded by WP_000595814.1 or SAG0049_RS115160.

Unassigned
- H+ + Oxaloacetate → CO2 + Pyruvate in the cytosol. Oxaloacetate Decarboxylase (EC 1.1.1.38, 1.1.1.40, 4.1.1.-, 4.1.1.3), encoded by SAG0049_RS118065 or WP_000348821.1.
- ATP + D-glycerate → 3-Phospho-D-glycerate + ADP + H+ in the cytosol. ATP:(R)-Glycerate 3-Phosphotransferase Ec:2.7.1.31, encoded by SAG0049_RS119450 or SAG0049_RS0111140 or SAG0049_RS115010 or SAG0049_RS117370 or WP_000869908.1.

Cyanoamino acid metabolism
- (Z)-Phenylacetaldehyde oxime ⇌ Benzyl cyanide + H2O in the cytosol. (Z)-phenylacetaldehyde-oxime hydro-lyase, encoded by WP_000625941.1 or SAG0049_RS112825 or WP_000369172.1.

Oxidative phosphorylation
- H2O + Diphosphate → H+ + 2 phosphate in the cytosol. Inorganic Diphosphatase (EC 3.6.1.1), encoded by SAG0049_RS117695 or QOR44_RS06870 [WP_000036019.1].

Lipoate metabolism
- ATP + Lipoate ⇌ lipoyl-AMP(1-) + Diphosphate in the cytosol. RE1944 (EC 2.3.1.65), encoded by SAG0049_RS119025 or SAG0049_RS115120.

Selenoamino acid metabolism
- H2O + Se-Adenosylselenohomocysteine → Adenosine + Selenohomocysteine in the cytosol. Se-Adenosylselenohomocysteine Hydrolase (EC 3.3.1.1), encoded by WP_000128173.1 or SAG0049_RS112945 or WP_000158740.1.
- ATP + H+ + selenate → Adenylylselenate + Diphosphate in the cytosol. Selenate Adenylyltransferase (EC 2.7.7.4), encoded by WP_000802348.1.

ROS detoxification
- 2 H+ + 2 superoxide → Hydrogen peroxide + O2 in the cytosol. Superoxide Dismutase (EC 1.15.1.1), encoded by SAG0049_RS119475.
- Hydrogen peroxide + Reduced thioredoxin → 2 H2O + Oxidized thioredoxin in the cytosol. hydrogen peroxide reductase (thioredoxin) (EC 1.11.1.7), encoded by SAG0049_RS112695.

Taurine and hypotaurine metabolism
- H2O + Hypotaurine + NAD+ ⇌ H+ + NADH + Taurine in the cytosol. Hypotaurine:NAD+ Oxidoreductase, encoded by WP_000043884.1.
- L-arginine + Taurine ⇌ Ornithine + Taurocyamine in the cytosol. L-arginine:taurine amidinotransferase, encoded by SAG0049_RS116295 or fsa [WP_000873297.1] or SAG0049_RS116780.

Others
- ATP + Dephospho-CoA + H+ ⇌ Adenine + 2-(5-triphosphoribosyl)-3-dephospho-CoA in the cytosol. triphosphoribosyl-dephospho-CoA synthase, encoded by upp [WP_000514490.1] or SAG0049_RS113300 or SAG0049_RS117860 or WP_000103845.1 or QOR44_RS02145 [WP_000156042.1].
- H2O + Peptide-L-methionine + Oxidized thioredoxin ⇌ Peptide-L-methionine (R)-S-oxide + Reduced thioredoxin in the cytosol. Peptide-methionine thioredoxin-disulfide S-oxidoreductase, encoded by SAG0049_RS118920.

CoA catabolism
- N-[(R)-pantothenoyl]-L-cysteinate + ATP ⇌ N-((R)-4-Phosphopantothenoyl)-L-cysteine + ADP + H+ in the cytosol. ATP:Pantothenate 4-Phosphotransferase (EC 2.7.1.33), encoded by SAG0049_RS118830.